One subsystem of SRR9220534.asm1 (Gibbons-Lab/2021_microbiome_course_data), a genome-scale metabolic model of an organism or community that the file does not name: 3 reactions and 4 genes.
The model file names no subsystems; reactions are grouped by the subsystem or pathway that their identifiers have in BiGG, VMH, KEGG or MetaCyc, so a group may be only a fragment of its pathway.

1. BUTCT2
   Acetoacetate + Butanoyl-CoA -> Acetoacetyl-CoA + Butyrate (n-C4:0)  (cytosol)
   Genes: k141_68_30 and k141_68_31

2. GCDH
   Glutaryl-CoA mitochondria <-> Crotonoyl-CoA + CO2 + H+  (cytosol)
   Genes: k141_51_32

3. OGDE1
   2 Oxoadipate + Lipoamide + H+ -> S-Glutaryldihydrolipoamide + CO2  (cytosol)
   Genes: k141_50_27

Genes: k141_68_30, k141_68_31, k141_51_32, k141_50_27

Subsystem: Lysine degradation